One subsystem of TRUNC_070 (petemeng/metagenomics-best-practices), a genome-scale metabolic model of an organism or community that the file does not name: 42 reactions and 3 genes.

1. ATP:D-glucose 6-phosphotransferase, EC 2.7.1.1, 2.7.1.2
   ATP + D-Glucose → H+ + ADP + D-glucose-6-phosphate  (cytosol)
   Genes: TRUNC_070__k141_12914_18

2. ITP:D-glucose 6-phosphotransferase, EC 2.7.1.1, 2.7.1.2
   D-Glucose + ITP → H+ + D-glucose-6-phosphate + IDP  (cytosol)
   Genes: TRUNC_070__k141_12914_18

3. ATP:D-fructose 6-phosphotransferase, EC 2.7.1.1, 2.7.1.2
   ATP + D-Fructose → H+ + ADP + D-fructose-6-phosphate  (cytosol)
   Genes: TRUNC_070__k141_12914_18

4. ITP:D-fructose 6-phosphotransferase, EC 2.7.1.1, 2.7.1.2
   ITP + D-Fructose → H+ + IDP + D-fructose-6-phosphate  (cytosol)
   Genes: TRUNC_070__k141_12914_18

5. D-Ribose 1,5-phosphomutase, EC 5.4.2.7
   Ribose 1-phosphate ⇌ ribose-5-phosphate  (cytosol)

6. dATP:D-glucose 6-phosphotransferase, EC 2.7.1.1, 2.7.1.2
   D-Glucose + dATP → H+ + D-glucose-6-phosphate + dADP  (cytosol)
   Genes: TRUNC_070__k141_12914_18

7. dATP:D-fructose 6-phosphotransferase, EC 2.7.1.1, 2.7.1.2
   D-Fructose + dATP → H+ + D-fructose-6-phosphate + dADP  (cytosol)
   Genes: TRUNC_070__k141_12914_18

8. ATP:D-mannose 6-phosphotransferase, EC 2.7.1.1, 2.7.1.2
   ATP + D-Mannose → H+ + ADP + D-mannose-6-phosphate  (cytosol)
   Genes: TRUNC_070__k141_12914_18

9. ITP:D-mannose 6-phosphotransferase, EC 2.7.1.1, 2.7.1.2
   ITP + D-Mannose → H+ + IDP + D-mannose-6-phosphate  (cytosol)
   Genes: TRUNC_070__k141_12914_18

10. dATP:D-mannose 6-phosphotransferase, EC 2.7.1.1, 2.7.1.2
   dATP + D-Mannose → H+ + D-mannose-6-phosphate + dADP  (cytosol)
   Genes: TRUNC_070__k141_12914_18

11. ATP:beta-D-glucose 6-phosphotransferase, EC 2.7.1.1, 2.7.1.2
   ATP + beta-D-Glucose → H+ + ADP + beta-D-Glucose 6-phosphate  (cytosol)
   Genes: TRUNC_070__k141_12914_18

12. ATP:D-glucosamine 6-phosphotransferase, EC 2.7.1.1, 2.7.1.2
   ATP + GLUM → H+ + ADP + D-Glucosamine phosphate  (cytosol)
   Genes: TRUNC_070__k141_12914_18

13. ITP:D-glucosamine 6-phosphotransferase, EC 2.7.1.1, 2.7.1.2
   ITP + GLUM → H+ + IDP + D-Glucosamine phosphate  (cytosol)
   Genes: TRUNC_070__k141_12914_18

14. dATP:D-glucosamine 6-phosphotransferase, EC 2.7.1.1, 2.7.1.2
   dATP + GLUM → H+ + D-Glucosamine phosphate + dADP  (cytosol)
   Genes: TRUNC_070__k141_12914_18

15. ATP:D-hexose 6-phosphotransferase, EC 2.7.1.1, 2.7.1.2
   ATP + D-Hexose → ADP + D-Hexose 6-phosphate  (cytosol)
   Genes: TRUNC_070__k141_12914_18

16. ITP:D-hexose 6-phosphotransferase, EC 2.7.1.1, 2.7.1.2
   ITP + D-Hexose → IDP + D-Hexose 6-phosphate  (cytosol)
   Genes: TRUNC_070__k141_12914_18

17. dATP:D-hexose 6-phosphotransferase, EC 2.7.1.1, 2.7.1.2
   dATP + D-Hexose → dADP + D-Hexose 6-phosphate  (cytosol)
   Genes: TRUNC_070__k141_12914_18

18. ATP:D-hexose 6-phosphotransferase, EC 2.7.1.1, 2.7.1.2
   ATP + Sorbitol → H+ + ADP + Sorbitol 6-phosphate  (cytosol)
   Genes: TRUNC_070__k141_12914_18

19. ITP:D-hexose 6-phosphotransferase, EC 2.7.1.1, 2.7.1.2
   ITP + Sorbitol → H+ + IDP + Sorbitol 6-phosphate  (cytosol)
   Genes: TRUNC_070__k141_12914_18

20. dATP:D-hexose 6-phosphotransferase, EC 2.7.1.1, 2.7.1.2
   dATP + Sorbitol → H+ + dADP + Sorbitol 6-phosphate  (cytosol)
   Genes: TRUNC_070__k141_12914_18

21. 1,4-alpha-D-Glucan:orthophosphate alpha-D-glucosyltransferase, EC 2.4.1.1
   Phosphate + Starch → Glucose-1-phosphate + Amylose  (cytosol)
   Genes: TRUNC_070__k141_20443_112 or TRUNC_070__k141_21924_13

22. glycogen phosphorylase, EC 2.4.1.1
   Phosphate + branching glycogen ⇌ Glucose-1-phosphate + glycogen(n-1)branch  (cytosol)
   Genes: TRUNC_070__k141_20443_112 or TRUNC_070__k141_21924_13

23. ITP:D-glucose 6-phosphotransferase, EC 2.7.1.1, 2.7.1.2
   ITP + ALPHA-D-GLUCOSE → H+ + IDP + 6-O-phosphonato-alpha-D-glucopyranose  (cytosol)
   Genes: TRUNC_070__k141_12914_18

24. ITP:D-glucose 6-phosphotransferase, EC 2.7.1.1, 2.7.1.2
   ITP + beta-D-Glucose → H+ + IDP + beta-D-Glucose 6-phosphate  (cytosol)
   Genes: TRUNC_070__k141_12914_18

25. ATP:D-fructose 6-phosphotransferase, EC 2.7.1.1, 2.7.1.2
   ATP + D-Fructose → H+ + ADP + 6-O-phosphonato-beta-D-fructofuranose  (cytosol)
   Genes: TRUNC_070__k141_12914_18

26. ITP:D-fructose 6-phosphotransferase, EC 2.7.1.1, 2.7.1.2
   ITP + D-Fructose → H+ + IDP + 6-O-phosphonato-beta-D-fructofuranose  (cytosol)
   Genes: TRUNC_070__k141_12914_18

27. D-Ribose 1,5-phosphomutase, EC 5.4.2.7
   Ribose 1-phosphate ⇌ alpha-D-Ribose 5-phosphate  (cytosol)

28. dATP:D-glucose 6-phosphotransferase, EC 2.7.1.1, 2.7.1.2
   dATP + ALPHA-D-GLUCOSE → H+ + dADP + 6-O-phosphonato-alpha-D-glucopyranose  (cytosol)
   Genes: TRUNC_070__k141_12914_18

29. dATP:D-glucose 6-phosphotransferase, EC 2.7.1.1, 2.7.1.2
   dATP + beta-D-Glucose → H+ + dADP + beta-D-Glucose 6-phosphate  (cytosol)
   Genes: TRUNC_070__k141_12914_18

30. dATP:D-fructose 6-phosphotransferase, EC 2.7.1.1, 2.7.1.2
   D-Fructose + dATP → H+ + dADP + 6-O-phosphonato-beta-D-fructofuranose  (cytosol)
   Genes: TRUNC_070__k141_12914_18

31. ATP:D-mannose 6-phosphotransferase, EC 2.7.1.1, 2.7.1.2
   ATP + ALPHA-D-MANNOSE → H+ + ADP + D-mannose-6-phosphate  (cytosol)
   Genes: TRUNC_070__k141_12914_18

32. ATP:D-mannose 6-phosphotransferase, EC 2.7.1.1, 2.7.1.2
   ATP + beta-D-Mannose → H+ + ADP + D-mannose-6-phosphate  (cytosol)
   Genes: TRUNC_070__k141_12914_18

33. ITP:D-mannose 6-phosphotransferase, EC 2.7.1.1, 2.7.1.2
   ITP + ALPHA-D-MANNOSE → H+ + IDP + D-mannose-6-phosphate  (cytosol)
   Genes: TRUNC_070__k141_12914_18

34. ITP:D-mannose 6-phosphotransferase, EC 2.7.1.1, 2.7.1.2
   ITP + beta-D-Mannose → H+ + IDP + D-mannose-6-phosphate  (cytosol)
   Genes: TRUNC_070__k141_12914_18

35. dATP:D-mannose 6-phosphotransferase, EC 2.7.1.1, 2.7.1.2
   dATP + ALPHA-D-MANNOSE → H+ + D-mannose-6-phosphate + dADP  (cytosol)
   Genes: TRUNC_070__k141_12914_18

36. dATP:D-mannose 6-phosphotransferase, EC 2.7.1.1, 2.7.1.2
   dATP + beta-D-Mannose → H+ + D-mannose-6-phosphate + dADP  (cytosol)
   Genes: TRUNC_070__k141_12914_18

37. ATP:alpha-D-glucose 6-phosphotransferase, EC 2.7.1.1, 2.7.1.2
   ATP + ALPHA-D-GLUCOSE → H+ + ADP + 6-O-phosphonato-alpha-D-glucopyranose  (cytosol)
   Genes: TRUNC_070__k141_12914_18

38. ATP:D-glucosamine 6-phosphotransferase, EC 2.7.1.1, 2.7.1.2
   ATP + beta-D-Glucosamine → H+ + ADP + D-Glucosamine phosphate  (cytosol)
   Genes: TRUNC_070__k141_12914_18

39. ITP:D-glucosamine 6-phosphotransferase, EC 2.7.1.1, 2.7.1.2
   ITP + beta-D-Glucosamine → H+ + IDP + D-Glucosamine phosphate  (cytosol)
   Genes: TRUNC_070__k141_12914_18

40. dATP:D-glucosamine 6-phosphotransferase, EC 2.7.1.1, 2.7.1.2
   dATP + beta-D-Glucosamine → H+ + D-Glucosamine phosphate + dADP  (cytosol)
   Genes: TRUNC_070__k141_12914_18

41. ATP:D-fructose 6-phosphotransferase, EC 2.7.1.1, 2.7.1.2
   ATP + FRUCTOSE → H+ + ADP + 6-O-phosphonato-beta-D-fructofuranose  (cytosol)
   Genes: TRUNC_070__k141_12914_18

42. R06185, EC 2.4.1.1
   Phosphate + Dextrin → Glucose-1-phosphate + Amylose  (cytosol)
   Genes: TRUNC_070__k141_20443_112 or TRUNC_070__k141_21924_13

Genes: TRUNC_070__k141_12914_18, TRUNC_070__k141_20443_112, TRUNC_070__k141_21924_13

Subsystem: glycogen degradation I